Alternate Carbon Metabolism in an organism or community that the file does not name
Subsystem of BmicrotiRI (maureencarey/paradigm), a genome-scale metabolic model of an organism or community that the file does not name. It holds 20 reactions and 14 genes.
The model file names no subsystems; reactions are grouped by the subsystem or pathway that their identifiers have in BiGG, VMH, KEGG or MetaCyc, so a group may be only a fragment of its pathway.

reaction | equation | compartment | EC | gene rule | PMID
ACCOAL: Acetate-CoA ligase (ADP-forming) | ATP + CoA + Propionate (n-C3:0) → ADP + Phosphate + Propanoyl-CoA | cytosol | 6.2.1.13 | BMR1_03g02455-t32_1-p1 | -
MCITS: 2-methylcitrate synthase | H2O + Oxaloacetate + Propanoyl-CoA → 2-Methylcitrate + CoA + H+ | cytosol | 2.3.3.5 | BMR1_03g01820-t32_1-p1 | -
G3PT: Glycerol-3-phosphatase | Glycerol 3-phosphate + H2O → Glycerol + Phosphate | cytosol | 3.1.3.21 | BMR1_03g01380-t32_1-p1 | -
PPPNDO: Phenylpropanoate Dioxygenase | H+ + NADH + O2 + Phenylpropanoate → Cis-3-(3-carboxyethyl)-3,5-cyclohexadiene-1,2-diol + NAD+ | cytosol | 1.14.12.19 | BmR1_04g05245-t32_1-p1 | -
ARABDI: L-fucose isomerase | D Arabinose → D-Ribulose | cytosol | 5.3.1.3 | BMR1_02g00420-t32_1-p1 | -
G3PD2: Glycerol-3-phosphate dehydrogenase (NADP) | Glycerol 3-phosphate + NADP+ → Dihydroxyacetone phosphate + H+ + NADPH | cytosol | 1.1.1.94 | BMR1_02g01010-t32_1-p1 | -
MICITDr: 2-methylisocitrate dehydratase | Cis-2-Methylaconitate + H2O → Methylisocitrate | cytosol | 4.2.1.99 | BmR1_04g10010-t32_1-p1 | -
PFK_2: Phosphofructokinase | ATP + D-Tagatose 6-phosphate → ADP + H+ + D-Tagatose 1,6-biphosphate | cytosol | 2.7.1.56, 2.7.1.11, 2.7.1.144 | BMR1_02g02830-t32_1-p1 | -
TRE6PS: Alpha,alpha-trehalose-phosphate synthase (UDP-forming) | D-Glucose 6-phosphate + UDPglucose → H+ + Alpha,alpha'-Trehalose 6-phosphate + UDP | cytosol | 2.4.1.15 | (BMR1_01G03385-t32_1-p1 and BMR1_01G03385-t32_1-p1) or BMR1_01G03385-t32_1-p1 | -
TRE6PP: Trehalose-phosphatase | H2O + Alpha,alpha'-Trehalose 6-phosphate → Phosphate + Trehalose | cytosol | 3.1.3.12 | (BMR1_01G03385-t32_1-p1 and BMR1_01G03385-t32_1-p1) or BMR1_01G03385-t32_1-p1 | -
CINNDO: Cinnamate dioxygenase | Trans-Cinnamate + H+ + NADH + O2 → Cis-3-(3-carboxyethenyl)-3,5-cyclohexadiene-1,2-diol + NAD+ | cytosol | 1.14.12.19 | BmR1_04g05245-t32_1-p1 | -
DTARTD: D(-)-tartrate dehydratase | D-tartrate → H2O + Oxaloacetate | cytosol | 4.2.1.81 | BMR1_02g02260-t32_1-p1 | -
PMANM: Phosphomannomutase | D-Mannose 1-phosphate → D-Mannose 6-phosphate | cytosol | 5.4.2.8 | BMR1_03g03770-t32_1-p1 or BmR1_04g09170-t32_1-p1 | -
MAN6PI: Mannose-6-phosphate isomerase | D-Mannose 6-phosphate → D-Fructose 6-phosphate | cytosol | 5.3.1.8 | BMR1_01G02010-t32_1-p1 | -
F6PP: D-fructose 6-phosphate phosphatase | D-Fructose 6-phosphate + H2O → D-Fructose + Phosphate | cytosol | - | BMR1_03g01380-t32_1-p1 | -
HEX7: Hexokinase (D-fructose:ATP) | ATP + D-Fructose → ADP + D-Fructose 6-phosphate + H+ | cytosol | 2.7.1.4, 2.7.1.1 | BMR1_03g04600-t32_1-p1 | -
MN6PP: Mannose 6-phosphate phosphatase | H2O + D-Mannose 6-phosphate → D-Mannose + Phosphate | cytosol | - | BMR1_03g01380-t32_1-p1 | -
HEX4: Hexokinase (D-mannose:ATP) | ATP + D-Mannose → ADP + H+ + D-Mannose 6-phosphate | cytosol | 2.7.1.7, 2.7.1.1 | BMR1_03g04600-t32_1-p1 | -
R5PP: Ribose 5-phosphate phosphatase | H2O + Alpha-D-Ribose 5-phosphate → Phosphate + D-Ribose | cytosol | - | BMR1_03g01380-t32_1-p1 | -
RBK: Ribokinase | ATP + D-Ribose → ADP + H+ + Alpha-D-Ribose 5-phosphate | cytosol | 2.7.1.15 | - | -